# De Novo Triacylglycerol Biosynthesis TG(22:0/18:1(11Z)/20:3(5Z,8Z,11Z)) (PW154914)

Organism: Bos taurus
Category: Metabolic
Propagated by homology from PW020558

## Description
A triglyceride (TG, triacylglycerol, TAG, or triacylglyceride) is an ester derived from glycerol and three fatty acids. Triglycerides are the main constituents of body fat in humans and other animals, as well as vegetable fat. They are also present in the blood to enable the bidirectional transference of adipose fat and blood glucose from the liver, and are a major component of human skin oils. (Wikipedia) De novo biosynthesis of triglycerides is also known as the phosphatidic acid pathway, and it is mainly associated with the liver and adipose tissue. All membrane-localized enzymes are coloured dark green in the image. First, dihydroxyacetone phosphate (or glycerone phosphate) from glycolysis is used by the cytosolic enzyme glycerol-3-phosphate dehydrogenase [NAD(+)] to synthesize sn-glycerol 3-phosphate. Second, the mitochondrial outer membrane enzyme glycerol-3-phosphate acyltransferase esterifies an acyl-group to the sn-1 position of sn-glycerol 3-phosphate to form 1-acyl-sn-glycerol 3-phosphate (lysophosphatidic acid or LPA). The next three steps are localized to the endoplasmic reticulum membrane. The enzyme 1-acyl-sn-glycerol-3-phosphate acyltransferase converts LPA into phosphatidic acid (1,2-diacyl-sn-glycerol 3-phosphate) by esterifying an acyl-group to the sn-2 position of the glycerol backbone. Next, magnesium-dependent phosphatidate phosphatase catalyzes the conversion of phosphatidic acid into diacylglycerol. Last, the enzyme diacylglycerol O-acyltransferase synthesizes triacylglycerol from diacylglycerol and a fatty acyl-CoA.

## Proteins
Glycerol-3-phosphate dehydrogenase [NAD(+)], cytoplasmic (GPD1, Q5EA88)

## Metabolites
cis-Vaccenoyl-CoA; Coenzyme A; DG(22:0/18:1(11Z)/0:0); Dihydroxyacetone phosphate; Docosanoyl-CoA; Glycerol 3-phosphate; Hydrogen Ion; LysoPA(22:0/0:0); Meadoyl-CoA; NAD; NADH; PA(22:0/18:1(11Z)); Phosphate; TG(22:0/18:1(11Z)/20:3(5Z,8Z,11Z)); Water

## Reactions among these elements
1. Dihydroxyacetone phosphate + NADH => Glycerol 3-phosphate + NAD; catalyst: Glycerol-3-phosphate dehydrogenase [NAD(+)], cytoplasmic (GPD1)
2. Docosanoyl-CoA + Glycerol 3-phosphate => Coenzyme A + LysoPA(22:0/0:0); catalyst: Glycerol-3-phosphate acyltransferase (GNPAT)
3. LysoPA(22:0/0:0) + cis-Vaccenoyl-CoA => Coenzyme A + PA(22:0/18:1(11Z)); catalyst: 1-Acyl-sn-glycerol-3-phosphate acyltransferase
4. PA(22:0/18:1(11Z)) + Water => DG(22:0/18:1(11Z)/0:0) + Phosphate; catalyst: Phosphatidate phosphatase
5. DG(22:0/18:1(11Z)/0:0) + Meadoyl-CoA => TG(22:0/18:1(11Z)/20:3(5Z,8Z,11Z)) + Coenzyme A; catalyst: Diacylglycerol O-acyltransferase